Biosynthesis of amino acids - Halobacteriovorax marinus
KEGG pathway bmx01230
Organism: Halobacteriovorax marinus (Prokaryotes > Bacteria > Bdellovibrionota > Halobacteriovorax)
Genes are placed on KEGG's reference pathway by orthology. The organism may not use every step.
Class: Pathway map

Glycolysis, core module involving three-carbon compounds (module M00002, complete in this genome)
Step 1: Glycerone phosphate <=> D-Glyceraldehyde 3-phosphate. D-Glyceraldehyde 3-phosphate <=> Glycerone phosphate (R01015, EC 5.3.1.1). Catalysed by triosephosphate isomerase (TIM): tpiA (BMS_2885).
Step 2: D-Glyceraldehyde 3-phosphate <=> 3-Phospho-D-glyceroyl phosphate. D-Glyceraldehyde 3-phosphate + Orthophosphate + NAD+ <=> 3-Phospho-D-glyceroyl phosphate + NADH + H+ (R01061, EC 1.2.1.12). Catalysed by glyceraldehyde 3-phosphate dehydrogenase (phosphorylating): gap (BMS_2883).
Step 3: 3-Phospho-D-glyceroyl phosphate <=> 3-Phospho-D-glycerate. ATP + 3-Phospho-D-glycerate <=> ADP + 3-Phospho-D-glyceroyl phosphate (R01512, EC 2.7.2.3). Catalysed by phosphoglycerate kinase: pgk (BMS_2884).
Step 4: 3-Phospho-D-glycerate <=> 2-Phospho-D-glycerate. 2-Phospho-D-glycerate <=> 3-Phospho-D-glycerate (R01518, EC 5.4.2.11, 5.4.2.12). Catalysed by 2,3-bisphosphoglycerate-independent phosphoglycerate mutase: gpmI (BMS_3040); 2,3-bisphosphoglycerate-dependent phosphoglycerate mutase: BMS_0442.
Step 5: 2-Phospho-D-glycerate <=> Phosphoenolpyruvate. 2-Phospho-D-glycerate <=> Phosphoenolpyruvate + H2O (R00658, EC 4.2.1.11). Catalysed by enolase 1/2/3: eno (BMS_1644).
Step 6: Phosphoenolpyruvate => Pyruvate. ATP + Pyruvate <=> ADP + Phosphoenolpyruvate (R00200, EC 2.7.1.40). Catalysed by pyruvate kinase: pyk (BMS_2502).

Pentose phosphate pathway, non-oxidative phase, fructose-6P => ribose-5P (module M00007, complete in this genome)
Step 1: D-Fructose 6-phosphate + D-Glyceraldehyde 3-phosphate <=> D-Erythrose 4-phosphate + D-Xylulose 5-phosphate (R01067, EC 2.2.1.1). Catalysed by transketolase: BMS_0336, BMS_0337, BMS_1113, tkt' (BMS_3150), tkt (BMS_3151).
Step 2: D-Erythrose 4-phosphate + D-Fructose 6-phosphate <=> Sedoheptulose 7-phosphate + D-Glyceraldehyde 3-phosphate. Sedoheptulose 7-phosphate + D-Glyceraldehyde 3-phosphate <=> D-Erythrose 4-phosphate + D-Fructose 6-phosphate (R08575, EC 2.2.1.2). Catalysed by transaldolase: tal (BMS_2020).
Step 3: Sedoheptulose 7-phosphate + D-Glyceraldehyde 3-phosphate <=> D-Ribose 5-phosphate + D-Xylulose 5-phosphate (R01641, EC 2.2.1.1). Catalysed by transketolase: BMS_0336, BMS_0337, BMS_1113, tkt', tkt.
Step 4: D-Xylulose 5-phosphate <=> D-Ribulose 5-phosphate. D-Ribulose 5-phosphate <=> D-Xylulose 5-phosphate (R01529, EC 5.1.3.1). Catalysed by ribulose-phosphate 3-epimerase: rpe (BMS_3419).
Step 5: D-Ribulose 5-phosphate <=> D-Ribose 5-phosphate. D-Ribose 5-phosphate <=> D-Ribulose 5-phosphate (R01056, EC 5.3.1.6). Catalysed by ribose 5-phosphate isomerase B: rpiB (BMS_3033).

Serine biosynthesis, glycerate-3P => serine (module M00020, complete in this genome)
Step 1: 3-Phospho-D-glycerate <=> 3-Phosphonooxypyruvate. 3-Phospho-D-glycerate + NAD+ <=> 3-Phosphonooxypyruvate + NADH + H+ (R01513, EC 1.1.1.95). Catalysed by D-3-phosphoglycerate dehydrogenase / 2-oxoglutarate reductase: BMS_2245.
Step 2: 3-Phosphonooxypyruvate <=> O-Phospho-L-serine. O-Phospho-L-serine + 2-Oxoglutarate <=> 3-Phosphonooxypyruvate + L-Glutamate (R04173, EC 2.6.1.52). Catalysed by phosphoserine aminotransferase: BMS_2221.
Step 3: O-Phospho-L-serine => L-Serine. O-Phospho-L-serine + H2O <=> L-Serine + Orthophosphate (R00582, EC 3.1.3.3). Catalysed by phosphoserine phosphatase: BMS_1543.

Citrate cycle, first carbon oxidation, oxaloacetate => 2-oxoglutarate (module M00010, complete in this genome)
Step 1: Oxaloacetate + Acetyl-CoA => Citrate. Citrate + CoA <=> Acetyl-CoA + H2O + Oxaloacetate (R00351, EC 2.3.3.1). Catalysed by citrate synthase: gltA (BMS_1018).
Step 2: Citrate => Isocitrate. Citrate <=> cis-Aconitate + H2O (R01325, EC 4.2.1.3). Catalysed by aconitate hydratase: acnA (BMS_2422). Then: Isocitrate <=> cis-Aconitate + H2O (R01900, EC 4.2.1.3). Catalysed by aconitate hydratase: acnA. Alternatively: Citrate <=> Isocitrate (R01324, EC 4.2.1.3). Catalysed by aconitate hydratase: acnA.
Step 3: Isocitrate => 2-Oxoglutarate. Isocitrate + NADP+ <=> Oxalosuccinate + NADPH + H+ (R01899, EC 1.1.1.42). Catalysed by isocitrate dehydrogenase: icd (BMS_0921). Then: Oxalosuccinate <=> 2-Oxoglutarate + CO2 (R00268, EC 1.1.1.42). Catalysed by isocitrate dehydrogenase: icd. Alternatively: Isocitrate + NADP+ <=> 2-Oxoglutarate + CO2 + NADPH + H+ (R00267, EC 1.1.1.42). Catalysed by isocitrate dehydrogenase: icd.

Cysteine biosynthesis, homocysteine + serine => cysteine (module M00338, complete in this genome)
Step 1: L-Serine + L-Homocysteine => L-Cystathionine. L-Serine + L-Homocysteine <=> L-Cystathionine + H2O (R01290, EC 4.2.1.22). Catalysed by cystathionine beta-synthase: BMS_3011.
Step 2: L-Cystathionine => L-Cysteine. L-Cystathionine + H2O <=> L-Cysteine + Ammonia + 2-Oxobutanoate (R01001, EC 4.4.1.1). Catalysed by cystathionine gamma-lyase: metC (BMS_3012).

Lysine biosynthesis, succinyl-DAP pathway, aspartate => lysine (module M00016, partly present)
Step 1: L-Aspartate => 4-Phospho-L-aspartate. ATP + L-Aspartate <=> ADP + 4-Phospho-L-aspartate (R00480, EC 2.7.2.4). Catalysed by aspartate kinase: lysC (BMS_1743), lysC (BMS_2550).
Step 2: 4-Phospho-L-aspartate => L-Aspartate 4-semialdehyde. L-Aspartate 4-semialdehyde + Orthophosphate + NADP+ <=> 4-Phospho-L-aspartate + NADPH + H+ (R02291, EC 1.2.1.11). Catalysed by aspartate-semialdehyde dehydrogenase: asd (BMS_1740).
Step 3: L-Aspartate 4-semialdehyde => (2S,4S)-4-Hydroxy-2,3,4,5-tetrahydrodipicolinate. L-Aspartate 4-semialdehyde + Pyruvate <=> (2S,4S)-4-Hydroxy-2,3,4,5-tetrahydrodipicolinate + H2O (R10147, EC 4.3.3.7). Catalysed by 4-hydroxy-tetrahydrodipicolinate synthase: dapA (BMS_1745).
Step 4: (2S,4S)-4-Hydroxy-2,3,4,5-tetrahydrodipicolinate => 2,3,4,5-Tetrahydrodipicolinate. 2,3,4,5-Tetrahydrodipicolinate + NAD+ + H2O <=> (2S,4S)-4-Hydroxy-2,3,4,5-tetrahydrodipicolinate + NADH + H+ (R04198, EC 1.17.1.8). Catalysed by 4-hydroxy-tetrahydrodipicolinate reductase: BMS_1744. Alternatively: 2,3,4,5-Tetrahydrodipicolinate + NADP+ + H2O <=> (2S,4S)-4-Hydroxy-2,3,4,5-tetrahydrodipicolinate + NADPH + H+ (R04199, EC 1.17.1.8). Catalysed by 4-hydroxy-tetrahydrodipicolinate reductase: BMS_1744.
Step 5: 2,3,4,5-Tetrahydrodipicolinate => N-Succinyl-2-L-amino-6-oxoheptanedioate. Succinyl-CoA + 2,3,4,5-Tetrahydrodipicolinate + H2O <=> CoA + N-Succinyl-2-L-amino-6-oxoheptanedioate (R04365, EC 2.3.1.117). Catalysed by 2,3,4,5-tetrahydropyridine-2,6-dicarboxylate N-succinyltransferase: dapD (BMS_1746).
Step 6: N-Succinyl-2-L-amino-6-oxoheptanedioate => N-Succinyl-LL-2,6-diaminoheptanedioate. Reaction R04475. No gene is listed for this step.
Step 7: N-Succinyl-LL-2,6-diaminoheptanedioate => LL-2,6-Diaminoheptanedioate. Reaction R02734. No gene is listed for this step.
Step 8: LL-2,6-Diaminoheptanedioate <=> meso-2,6-Diaminoheptanedioate (R02735, EC 5.1.1.7). Catalysed by diaminopimelate epimerase: dapF (BMS_3091).
Step 9: meso-2,6-Diaminoheptanedioate => L-Lysine. meso-2,6-Diaminoheptanedioate <=> L-Lysine + CO2 (R00451, EC 4.1.1.20). Catalysed by diaminopimelate decarboxylase: BMS_1747, lysA (BMS_2183).

Valine/isoleucine biosynthesis, pyruvate => valine / 2-oxobutanoate => isoleucine (module M00019, partly present)
Step 1: Pyruvate => (S)-2-Acetolactate. Reaction R00226. No gene is listed for this step.
Step 2: (S)-2-Acetolactate <=> 3-Hydroxy-3-methyl-2-oxobutanoic acid (R05071, EC 1.1.1.86). Catalysed by ketol-acid reductoisomerase: ilvC (BMS_0609).
Step 3: 3-Hydroxy-3-methyl-2-oxobutanoic acid => (R)-2,3-Dihydroxy-3-methylbutanoate. (R)-2,3-Dihydroxy-3-methylbutanoate + NADP+ <=> 3-Hydroxy-3-methyl-2-oxobutanoic acid + NADPH + H+ (R04440, EC 1.1.1.86). Catalysed by ketol-acid reductoisomerase: ilvC.
- Alternative to steps 2-3: (S)-2-Acetolactate => (R)-2,3-Dihydroxy-3-methylbutanoate. (R)-2,3-Dihydroxy-3-methylbutanoate + NADP+ <=> (S)-2-Acetolactate + NADPH + H+ (R04439, EC 1.1.1.86). Catalysed by ketol-acid reductoisomerase: ilvC.
Step 4: (R)-2,3-Dihydroxy-3-methylbutanoate => 3-Methyl-2-oxobutanoic acid. Reaction R04441. No gene is listed for this step.
Step 5: 3-Methyl-2-oxobutanoic acid <=> L-Valine. L-Valine + 2-Oxoglutarate <=> 3-Methyl-2-oxobutanoic acid + L-Glutamate (R01214, EC 2.6.1.42). Catalysed by branched-chain amino acid aminotransferase: BMS_0610, dat (BMS_2294), ilvE (BMS_2509).
Step 6: New starting compound: 2-Oxobutanoate => (S)-2-Aceto-2-hydroxybutanoate. Reaction R08648. No gene is listed for this step.
Step 7: (S)-2-Aceto-2-hydroxybutanoate <=> (R)-3-Hydroxy-3-methyl-2-oxopentanoate (R05069, EC 1.1.1.86). Catalysed by ketol-acid reductoisomerase: ilvC.
Step 8: (R)-3-Hydroxy-3-methyl-2-oxopentanoate => (R)-2,3-Dihydroxy-3-methylpentanoate. (R)-2,3-Dihydroxy-3-methylpentanoate + NADP+ <=> (R)-3-Hydroxy-3-methyl-2-oxopentanoate + NADPH + H+ (R05068, EC 1.1.1.86). Catalysed by ketol-acid reductoisomerase: ilvC.
Step 9: (R)-2,3-Dihydroxy-3-methylpentanoate => (S)-3-Methyl-2-oxopentanoic acid. Reaction R05070. No gene is listed for this step.
Step 10: (S)-3-Methyl-2-oxopentanoic acid <=> L-Isoleucine. L-Isoleucine + 2-Oxoglutarate <=> (S)-3-Methyl-2-oxopentanoic acid + L-Glutamate (R02199, EC 2.6.1.42). Catalysed by branched-chain amino acid aminotransferase: BMS_0610, dat, ilvE.

Shikimate pathway, phosphoenolpyruvate + erythrose-4P => chorismate (module M00022, partly present)
Step 1: Phosphoenolpyruvate + D-Erythrose 4-phosphate => 2-Dehydro-3-deoxy-D-arabino-heptonate 7-phosphate. Reaction R01826. No gene is listed for this step.
Step 2: 2-Dehydro-3-deoxy-D-arabino-heptonate 7-phosphate => 3-Dehydroquinate. 2-Dehydro-3-deoxy-D-arabino-heptonate 7-phosphate <=> 3-Dehydroquinate + Orthophosphate (R03083, EC 4.2.3.4). Catalysed by 3-dehydroquinate synthase: aroB (BMS_3157).
Step 3: 3-Dehydroquinate => 3-Dehydroshikimate. 3-Dehydroquinate <=> 3-Dehydroshikimate + H2O (R03084, EC 4.2.1.10). Catalysed by 3-dehydroquinate dehydratase II: aroQ (BMS_0133).
Step 4: 3-Dehydroshikimate => Shikimate. Reaction R02413. No gene is listed for this step.
Step 5: Shikimate => Shikimate 3-phosphate. ATP + Shikimate <=> ADP + Shikimate 3-phosphate (R02412, EC 2.7.1.71). Catalysed by shikimate kinase: aroK (BMS_2787).
Step 6: Shikimate 3-phosphate => 5-O-(1-Carboxyvinyl)-3-phosphoshikimate. Phosphoenolpyruvate + Shikimate 3-phosphate <=> Orthophosphate + 5-O-(1-Carboxyvinyl)-3-phosphoshikimate (R03460, EC 2.5.1.19). Catalysed by 3-phosphoshikimate 1-carboxyvinyltransferase: aroA (BMS_3156).
Step 7: 5-O-(1-Carboxyvinyl)-3-phosphoshikimate => Chorismate. 5-O-(1-Carboxyvinyl)-3-phosphoshikimate <=> Chorismate + Orthophosphate (R01714, EC 4.2.3.5). Catalysed by chorismate synthase: aroC (BMS_3158).

Formaldehyde assimilation, ribulose monophosphate pathway (module M00345, partly present)
Step 1: D-Ribulose 5-phosphate + Formaldehyde <=> D-arabino-Hex-3-ulose 6-phosphate. Reaction R05338. No gene is listed for this step.
Step 2: D-arabino-Hex-3-ulose 6-phosphate <=> D-Fructose 6-phosphate. Reaction R05339. No gene is listed for this step.
Step 3: D-Fructose 6-phosphate <=> D-Fructose 1,6-bisphosphate. ATP + D-Fructose 6-phosphate <=> ADP + D-Fructose 1,6-bisphosphate (R00756, EC 2.7.1.11). Catalysed by 6-phosphofructokinase 1: pfkA (BMS_3041).
Step 4: D-Fructose 1,6-bisphosphate <=> D-Glyceraldehyde 3-phosphate. D-Fructose 1,6-bisphosphate <=> Glycerone phosphate + D-Glyceraldehyde 3-phosphate (R01068, EC 4.1.2.13). Catalysed by fructose-bisphosphate aldolase, class II: fba (BMS_1222).

Further reactions
- L-Homoserine => O-Phospho-L-homoserine. ATP + L-Homoserine <=> ADP + O-Phospho-L-homoserine (R01771, EC 2.7.1.39). Catalysed by homoserine kinase type II: BMS_3035.
- L-Homocysteine => L-Methionine. 5-Methyltetrahydrofolate + L-Homocysteine <=> Tetrahydrofolate + L-Methionine (R00946, EC 2.1.1.13). Catalysed by 5-methyltetrahydrofolate--homocysteine methyltransferase: metH (BMS_0311).
- L-Threonine => 2-Oxobutanoate. L-Threonine <=> 2-Oxobutanoate + Ammonia (R00996, EC 4.3.1.19). Catalysed by threonine dehydratase: tdcB (BMS_0961).
- L-Methionine => S-Adenosyl-L-methionine. Orthophosphate + Diphosphate + S-Adenosyl-L-methionine <=> ATP + L-Methionine + H2O (R00177, EC 2.5.1.6). Catalysed by S-adenosylmethionine synthetase: metK (BMS_2937).
- (S)-1-Pyrroline-5-carboxylate => L-Proline. L-Proline + NADP+ <=> (S)-1-Pyrroline-5-carboxylate + NADPH + H+ (R01251, EC 1.5.1.2). Catalysed by pyrroline-5-carboxylate reductase: proC (BMS_2060).
- Chorismate <=> Prephenate (R01715, EC 5.4.99.5). Catalysed by chorismate mutase: BMS_2691.
- Phenylpyruvate => L-Phenylalanine. L-Phenylalanine + 2-Oxoglutarate <=> Phenylpyruvate + L-Glutamate (R00694, EC 2.6.1.1, 2.6.1.9). Catalysed by aspartate aminotransferase: BMS_2649, aspC (BMS_2692); histidinol-phosphate aminotransferase: hisC (BMS_0246).
- 3-(4-Hydroxyphenyl)pyruvate => L-Tyrosine. L-Tyrosine + 2-Oxoglutarate <=> 3-(4-Hydroxyphenyl)pyruvate + L-Glutamate (R00734, EC 2.6.1.1, 2.6.1.9). Catalysed by aspartate aminotransferase: BMS_2649, aspC; histidinol-phosphate aminotransferase: hisC.
- D-Ribose 5-phosphate => 5-Phospho-alpha-D-ribose 1-diphosphate. ATP + D-Ribose 5-phosphate <=> AMP + 5-Phospho-alpha-D-ribose 1-diphosphate (R01049, EC 2.7.6.1). Catalysed by ribose-phosphate pyrophosphokinase: prs (BMS_3407).
- N-(5'-Phospho-D-1'-ribulosylformimino)-5-amino-1-(5''-phospho-D-ribosyl)-4-imidazolecarboxamide => D-erythro-1-(Imidazol-4-yl)glycerol 3-phosphate. N-(5'-Phospho-D-1'-ribulosylformimino)-5-amino-1-(5''-phospho-D-ribosyl)-4-imidazolecarboxamide + L-Glutamine <=> D-erythro-1-(Imidazol-4-yl)glycerol 3-phosphate + 1-(5'-Phosphoribosyl)-5-amino-4-imidazolecarboxamide + L-Glutamate (R04558, EC 4.3.2.10). Catalysed by imidazole glycerol-phosphate synthase subunit HisF: hisF (BMS_0361); imidazole glycerol-phosphate synthase subunit HisH: hisH (BMS_0360).
- 3-(Imidazol-4-yl)-2-oxopropyl phosphate => L-Histidinol phosphate. L-Histidinol phosphate + 2-Oxoglutarate <=> 3-(Imidazol-4-yl)-2-oxopropyl phosphate + L-Glutamate (R03243, EC 2.6.1.9). Catalysed by histidinol-phosphate aminotransferase: hisC.
- N6-(L-1,3-Dicarboxypropyl)-L-lysine => L-Lysine. N6-(L-1,3-Dicarboxypropyl)-L-lysine + NAD+ + H2O <=> L-Lysine + 2-Oxoglutarate + NADH + H+ (R00715, EC 1.5.1.7). Catalysed by saccharopine dehydrogenase (NAD+, L-lysine forming): BMS_1042, BMS_3023.
- L-Aspartate <=> Oxaloacetate. L-Aspartate + 2-Oxoglutarate <=> Oxaloacetate + L-Glutamate (R00355, EC 2.6.1.1). Catalysed by aspartate aminotransferase: BMS_2649, aspC.
- L-Aspartate => L-Asparagine. ATP + L-Aspartate + L-Glutamine + H2O <=> AMP + Diphosphate + L-Asparagine + L-Glutamate (R00578, EC 6.3.5.4). Catalysed by asparagine synthase (glutamine-hydrolysing): asnB (BMS_0042), BMS_0346, BMS_2989, BMS_2993.
- L-Glutamate => L-Glutamine. ATP + L-Glutamate + Ammonia <=> ADP + Orthophosphate + L-Glutamine (R00253, EC 6.3.1.2). Catalysed by glutamine synthetase: glnA (BMS_2227).
- L-Threonine <=> Glycine. L-Threonine <=> Glycine + Acetaldehyde (R00751, EC 4.1.2.48). Catalysed by threonine aldolase: ltaE (BMS_0732).
- Glycine <=> L-Serine. 5,10-Methylenetetrahydrofolate + Glycine + H2O <=> Tetrahydrofolate + L-Serine (R00945, EC 2.1.2.1). Catalysed by glycine hydroxymethyltransferase: glyA (BMS_2795).
- L-Serine => Pyruvate. L-Serine <=> Pyruvate + Ammonia (R00220, EC 4.3.1.19). Catalysed by threonine dehydratase: tdcB.
- (S)-1-Pyrroline-5-carboxylate => L-Proline. L-Proline + NAD+ <=> (S)-1-Pyrroline-5-carboxylate + NADH + H+ (R01248, EC 1.5.1.2). Catalysed by pyrroline-5-carboxylate reductase: proC.
- L-Leucine <=> 4-Methyl-2-oxopentanoate. L-Leucine + 2-Oxoglutarate <=> 4-Methyl-2-oxopentanoate + L-Glutamate (R01090, EC 2.6.1.42). Catalysed by branched-chain amino acid aminotransferase: BMS_0610, dat, ilvE.

Modules complete in this genome
- Serine biosynthesis, glycerate-3P => serine (M00020)
- Cysteine biosynthesis, homocysteine + serine => cysteine (M00338)
- Citrate cycle, first carbon oxidation, oxaloacetate => 2-oxoglutarate (M00010)
- Glycolysis, core module involving three-carbon compounds (M00002)
- PRPP biosynthesis, ribose-5P => PRPP (M00005)
- Pentose phosphate pathway, non-oxidative phase, fructose-6P => ribose-5P (M00007)
